One subsystem of EMBL GEMs Lactobacillus gastricus DSM 16045, a genome-scale metabolic model of Lactobacillus gastricus DSM 16045: 75 reactions and 49 genes.
The model file names no subsystems; reactions are grouped by the subsystem or pathway that their identifiers have in BiGG, VMH, KEGG or MetaCyc, so a group may be only a fragment of its pathway.

reaction | equation | compartment | EC | gene rule | PMID
S-adenosylmethione:2-demthylmenaquinole methyltransferase (menaquinone 8) | 2-Demethylmenaquinol 8 + S-Adenosyl-L-methionine => S-Adenosyl-L-homocysteine + H+ + Menaquinol 8 | cytosol | 2.1.1.163 | - | -
Biotin synthase | Dethiobiotin + 2 Sulfur <=> Biotin + Hydrogen sulfide | cytosol | 2.8.1.6 | - | -
3,4-Dihydroxy-2-butanone-4-phosphate synthase | D-Ribulose 5-phosphate => 3,4-dihydroxy-2-butanone 4-phosphate + Formate + H+ | cytosol | 4.1.99.12 | WP_056937377.1 | -
Riboflavin synthase | 4-(1-D-Ribitylamino)-5-aminouracil + 3,4-dihydroxy-2-butanone 4-phosphate => 6,7-Dimethyl-8-(1-D-ribityl)lumazine + 2 H2O + Phosphate | cytosol | 2.5.1.78 | WP_056937378.1 or (WP_056937376.1 and WP_056937378.1) | -
Riboflavin synthase | 2 6,7-Dimethyl-8-(1-D-ribityl)lumazine => 4-(1-D-Ribitylamino)-5-aminouracil + Riboflavin | cytosol | 2.5.1.9 | WP_056937378.1 or (WP_056937376.1 and WP_056937378.1) | -
Flavin reductase | H+ + NADPH + Riboflavin => NADP+ + Reduced riboflavin | cytosol | 1.5.1.41 | WP_082601356.1 | -
Flavin reductase (NAD) | H+ + NADH + Riboflavin => NAD+ + Reduced riboflavin | cytosol | 1.5.1.41 | WP_082601356.1 | -
Riboflavin kinase | ATP + Riboflavin => ADP + FMN + H+ | cytosol | 2.7.1.26 | WP_056937890.1 | -
FMN adenylyltransferase | ATP + FMN + H+ => FAD + Diphosphate | cytosol | 2.7.7.2 | WP_056937890.1 | -
FMN reductase | FMN + H+ + NADH => Reduced FMN + NAD+ | cytosol | 1.5.1.42 | WP_056937340.1 | -
Dihydrofolate synthase | ATP + Dihydropteroate + L-Glutamate => ADP + 7,8-Dihydrofolate + H+ + Phosphate | cytosol | 6.3.2.17 | WP_056936660.1 | -
Dihydrofolate reductase | 7,8-Dihydrofolate + H+ + NADPH <=> NADP+ + 5,6,7,8-Tetrahydrofolate | cytosol | 1.5.1.3 | WP_056937127.1 | -
1-hydroxy-2-methyl-2-(E)-butenyl 4-diphosphate reductase (dmpp) | H+ + 1-hydroxy-2-methyl-2-(E)-butenyl 4-diphosphate + NADH => Dimethylallyl diphosphate + H2O + NAD+ | cytosol | 1.17.1.2 | WP_056937133.1 | -
Dimethylallyltranstransferase | Dimethylallyl diphosphate + Isopentenyl diphosphate => Geranyl diphosphate + Diphosphate | cytosol | 2.5.1.1 | WP_056937669.1 | -
Geranyltranstransferase | Geranyl diphosphate + Isopentenyl diphosphate => Farnesyl diphosphate + Diphosphate | cytosol | 2.5.1.10 | WP_056937669.1 | -
Octaprenyl pyrophosphate synthase | Farnesyl diphosphate + 5 Isopentenyl diphosphate => All-trans-Octaprenyl diphosphate + 5 Diphosphate | cytosol | 2.5.1.90 | - | -
1,4-dihydroxy-2-naphthoate octaprenyltransferase | 1,4-Dihydroxy-2-naphthoate + All-trans-Octaprenyl diphosphate => 2-Demethylmenaquinone 8 + CO2 + H+ + Diphosphate | cytosol | - | WP_056937319.1 | -
Isopentenyl-diphosphate D-isomerase | Isopentenyl diphosphate <=> Dimethylallyl diphosphate | cytosol | 5.3.3.2 | WP_056937832.1 | -
Erythrose 4-phosphate dehydrogenase | D-Erythrose 4-phosphate + H2O + NAD+ <=> 4-Phospho-D-erythronate + 2 H+ + NADH | cytosol | 1.2.1.72 | - | -
Erythronate 4-phosphate (4per) dehydrogenase | 4-Phospho-D-erythronate + NAD+ <=> H+ + NADH + 2-Oxo-3-hydroxy-4-phosphobutanoate | cytosol | 1.1.1.290 | - | -
O-Phospho-4-hydroxy-L-threonine:2-oxoglutarate aminotransferase | L-Glutamate + 2-Oxo-3-hydroxy-4-phosphobutanoate <=> 2-Oxoglutarate + O-Phospho-4-hydroxy-L-threonine | cytosol | 2.6.1.52 | WP_056936898.1 | -
4-Hydroxy-L-threonine synthase | H2O + O-Phospho-4-hydroxy-L-threonine => 4-Hydroxy-L-threonine + Phosphate | cytosol | 4.2.3.1 | WP_056937247.1 | -
4-Hydroxy-L-threonine kinase | 4-Hydroxy-L-threonine + ATP => ADP + H+ + O-Phospho-4-hydroxy-L-threonine | cytosol | 2.7.1 | - | -
Pyridoxine 5'-phosphate synthase | 1-deoxy-D-xylulose 5-phosphate + NAD+ + O-Phospho-4-hydroxy-L-threonine => CO2 + H+ + 2 H2O + NADH + Pyridoxine 5'-phosphate + Phosphate | cytosol | - | - | -
Pyridoxine 5'-phosphate oxidase | O2 + Pyridoxine 5'-phosphate => Hydrogen peroxide + Pyridoxal 5'-phosphate | cytosol | 1.4.3.5 | WP_056937628.1 | -
Alanine transaminase | L-Alanine + Pyridoxal 5'-phosphate => Pyridoxamine 5'-phosphate + Pyruvate | cytosol | - | - | -
Pyridoxamine 5'-phosphate oxidase | H2O + O2 + Pyridoxamine 5'-phosphate => Hydrogen peroxide + Ammonium + Pyridoxal 5'-phosphate | cytosol | 1.4.3.5 | WP_056937628.1 | -
1-deoxy-D-xylulose 5-phosphate synthase | Glyceraldehyde 3-phosphate + H+ + Pyruvate => CO2 + 1-deoxy-D-xylulose 5-phosphate | cytosol | 2.2.1.7 | WP_056936887.1 or WP_056937514.1 | -
1-deoxy-D-xylulose reductoisomerase | 1-deoxy-D-xylulose 5-phosphate + H+ + NADPH => 2-C-methyl-D-erythritol 4-phosphate + NADP+ | cytosol | 1.1.1.267 | - | -
2-C-methyl-D-erythritol 4-phosphate cytidylyltransferase | 2-C-methyl-D-erythritol 4-phosphate + CTP + H+ => 4-(cytidine 5'-diphospho)-2-C-methyl-D-erythritol + Diphosphate | cytosol | 2.7.7.60 | WP_056937997.1 | -
4-(cytidine 5'-diphospho)-2-C-methyl-D-erythritol kinase | 4-(cytidine 5'-diphospho)-2-C-methyl-D-erythritol + ATP => 2-phospho-4-(cytidine 5'-diphospho)-2-C-methyl-D-erythritol + ADP + H+ | cytosol | 2.7.1.148 | WP_056936524.1 | -
2-C-methyl-D-erythritol 2,4-cyclodiphosphate synthase | 2-phospho-4-(cytidine 5'-diphospho)-2-C-methyl-D-erythritol => 2-C-methyl-D-erythritol 2,4-cyclodiphosphate + CMP | cytosol | 4.6.1.12 | - | -
Glutathione oxidoreductase | Oxidized glutathione + H+ + NADPH <=> 2 Reduced glutathione + NADP+ | cytosol | 1.8.1.7 | WP_056937610.1 | -
GTP cyclohydrolase I | GTP + H2O => 2-Amino-4-hydroxy-6-(erythro-1,2,3-trihydroxypropyl)dihydropteridine triphosphate + Formate + H+ | cytosol | 3.5.4.16 | - | -
Dihydroneopterin triphosphate pyrophosphatase | 2-Amino-4-hydroxy-6-(erythro-1,2,3-trihydroxypropyl)dihydropteridine triphosphate + H2O => Dihydroneopterin monophosphate + H+ + Diphosphate | cytosol | 3.6.1.67 | WP_056936504.1 or WP_056937136.1 or WP_056937342.1 | -
Dihydroneopterin monophosphate dephosphorylase | Dihydroneopterin monophosphate + H2O => Dihydroneopterin + Phosphate | cytosol | 3.6.1.- | WP_056936504.1 or WP_056937136.1 | -
GTP cyclohydrolase II (25drapp) | GTP + 3 H2O => 2,5-Diamino-6-(ribosylamino)-4-(3H)-pyrimidinone 5'-phosphate + Formate + 2 H+ + Diphosphate | cytosol | 3.5.4.25 | WP_056937377.1 | -
Diaminohydroxyphosphoribosylaminopryrimidine deaminase (25drapp) | 2,5-Diamino-6-(ribosylamino)-4-(3H)-pyrimidinone 5'-phosphate + H+ + H2O => 5-Amino-6-(5'-phosphoribosylamino)uracil + Ammonium | cytosol | 3.5.4.26 | WP_056937375.1 | -
5-amino-6-(5-phosphoribosylamino)uracil reductase | 5-Amino-6-(5'-phosphoribosylamino)uracil + H+ + NADPH => 5-Amino-6-(5'-phosphoribitylamino)uracil + NADP+ | cytosol | 1.1.1.193 | WP_056937375.1 | -
Pyrimidine phosphatase | 5-Amino-6-(5'-phosphoribitylamino)uracil + H2O => 4-(1-D-Ribitylamino)-5-aminouracil + Phosphate | cytosol | 3.1.3.- | - | -
GTP diphosphokinase | ATP + GTP => AMP + Guanosine 3'-diphosphate 5'-triphosphate + H+ | cytosol | 2.7.6.5 | WP_007121667.1 or WP_056937028.1 | -
Guanosine 3'-diphosphate 5'-triphosphate 3'-diphosphatase | Guanosine 3'-diphosphate 5'-triphosphate + H2O => GTP + Diphosphate | cytosol | 3.1.7.2 | - | -
Hydroxyethylthiazole kinase | 4-Methyl-5-(2-hydroxyethyl)-thiazole + ATP => 4-Methyl-5-(2-phosphoethyl)-thiazole + ADP + H+ | cytosol | 2.7.1.50 | WP_056937493.1 | -
Thiamine-phosphate diphosphorylase | 2-Methyl-4-amino-5-hydroxymethylpyrimidine diphosphate + 4-Methyl-5-(2-phosphoethyl)-thiazole + H+ => Diphosphate + Thiamin monophosphate | cytosol | 2.5.1.3 | WP_056937491.1 or WP_056937492.1 | -
Thiamine-phosphate kinase | ATP + Thiamin monophosphate => ADP + Thiamine diphosphate | cytosol | 2.7.4.16 | - | -
Acidphosphatase | 2 H2O + Thiamine diphosphate => H+ + 2 Phosphate + Thiamin | cytosol | 3.1.3.2 | - | -
Hydroxymethylpyrimidine kinase (ATP) | 4-Amino-5-hydroxymethyl-2-methylpyrimidine + ATP => 4-Amino-2-methyl-5-phosphomethylpyrimidine + ADP + H+ | cytosol | 2.7.1.49 | WP_056937492.1 or WP_056937868.1 | -
Phosphomethylpyrimidine kinase | 4-Amino-2-methyl-5-phosphomethylpyrimidine + ATP => 2-Methyl-4-amino-5-hydroxymethylpyrimidine diphosphate + ADP | cytosol | 2.7.4.7 | WP_056937492.1 or WP_056937868.1 | -
2-Methyl-4-amino-5-hydroxymethylpyrimidine diphosphatase | 2-Methyl-4-amino-5-hydroxymethylpyrimidine diphosphate + H2O => 4-Amino-2-methyl-5-phosphomethylpyrimidine + H+ + Phosphate | cytosol | - | WP_056937434.1 | -
1-hydroxy-2-methyl-2-(E)-butenyl 4-diphosphate reductase (ipdp) | H+ + 1-hydroxy-2-methyl-2-(E)-butenyl 4-diphosphate + NADH => H2O + Isopentenyl diphosphate + NAD+ | cytosol | 1.17.1.2 | WP_056937133.1 | -
3-methyl-2-oxobutanoate hydroxymethyltransferase | 3-Methyl-2-oxobutanoate + H2O + 5,10-Methylenetetrahydrofolate => 2-Dehydropantoate + 5,6,7,8-Tetrahydrofolate | cytosol | 2.1.2.11 | - | -
2-dehydropantoate 2-reductase | 2-Dehydropantoate + H+ + NADPH => NADP+ + (R)-Pantoate | cytosol | 1.1.1.169 | WP_056937292.1 or WP_056937976.1 or WP_082601353.1 | -
Pantothenate synthase | Beta-Alanine + ATP + (R)-Pantoate => AMP + H+ + (R)-Pantothenate + Diphosphate | cytosol | 6.3.2.1 | - | -
Pantothenate kinase | ATP + (R)-Pantothenate => D-4'-Phosphopantothenate + ADP + H+ | cytosol | 2.7.1.33 | WP_056936703.1 | -
Phosphopantothenate-cysteine ligase | D-4'-Phosphopantothenate + CTP + L-Cysteine => N-((R)-4-Phosphopantothenoyl)-L-cysteine + CMP + H+ + Diphosphate | cytosol | 6.3.2.5 | WP_056937675.1 | -
Phosphopantothenoylcysteine decarboxylase | N-((R)-4-Phosphopantothenoyl)-L-cysteine + H+ => CO2 + Pantetheine 4'-phosphate | cytosol | 4.1.1.36 | WP_056937675.1 | -
Pantetheine-phosphate adenylyltransferase | ATP + H+ + Pantetheine 4'-phosphate => Dephospho-CoA + Diphosphate | cytosol | 2.7.7.3 | WP_056936986.1 | -
Dephospho-CoA kinase | ATP + Dephospho-CoA => ADP + CoA + H+ | cytosol | 2.7.1.24 | WP_056937185.1 | -
NAD diphosphatase | H2O + NAD+ => AMP + 2 H+ + NMN | cytosol | 3.6.1.9 | WP_056936588.1 or WP_056937322.1 | -
Nicotinamide-nucleotide adenylyltransferase | ATP + H+ + NMN => NAD+ + Diphosphate | cytosol | 2.7.7.18 | WP_056937178.1 | -
NAD kinase | ATP + NAD+ => ADP + H+ + NADP+ | cytosol | 2.7.1.23 | WP_007122818.1 | -
NADP phosphatase | H2O + NADP+ => NAD+ + Phosphate | cytosol | 3.1.3.- | - | -
NAD synthase (nh3) | ATP + Deamino-NAD+ + Ammonium => AMP + H+ + NAD+ + Diphosphate | cytosol | 6.3.1.5 | WP_056937722.1 | -
Nicotinamidase | H2O + Nicotinamide => Nicotinate + Ammonium | cytosol | 3.5.1.19 | WP_056937094.1 | -
Naphthoate synthase | O-Succinylbenzoyl-CoA => CoA + 1,4-Dihydroxy-2-naphthoate | cytosol | 4.1.3.36 | - | -
Octanoate non-lipoylated apo domain ligase | ATP + H+ + Octanoate (n-C8:0) => AMP + Octanoate (protein bound) + Diphosphate | cytosol | - | WP_056936740.1 | -
Lipoate synthase | [4Fe-4S] iron-sulfur cluster + 2 S-Adenosyl-L-methionine + H+ + NAD+ + Octanoate (protein bound) => [2Fe-2S] iron-sulfur cluster + 2 5'-Deoxyadenosine + 2 Fe2+ + Lipoate (protein bound) + 2 L-Methionine + NADH | cytosol | - | - | -
Biotin synthase | [2Fe-2S] iron-sulfur cluster + S-Adenosyl-L-methionine + Dethiobiotin => [2Fe-1S] desulfurated iron-sulfur cluster + Biotin + 5'-Deoxyadenosine + H+ + L-Methionine | cytosol | - | - | -
ISC [2Fe-2S] regeneration | [2Fe-1S] desulfurated iron-sulfur cluster + IscS with bound sulfur + IscU scaffold protein => 4 H+ + IscS sulfur acceptor protein + IscU with bound [2Fe-2S] cluster | cytosol | - | WP_056936920.1 and WP_056937442.1 | -
ISC Cysteine desulfuration | L-Cysteine + IscS sulfur acceptor protein => L-Alanine + IscS with bound sulfur | cytosol | - | WP_056936656.1 or WP_056936920.1 | -
ISC [2Fe-2S] Synthesis II | FADH2 + 2 Fe2+ + 2 IscS with bound sulfur + IscU with bound [2Fe-2S] cluster => FAD + 6 H+ + 2 IscS sulfur acceptor protein + IscU with two bound [2Fe-2S] clusters | cytosol | - | WP_056936920.1 and WP_056937442.1 | -
ISC [4Fe-4S] Reduction | FADH2 + 2 H+ + IscU with two bound [2Fe-2S] clusters => FAD + IscU with bound [4Fe-4S] cluster | cytosol | - | WP_056936920.1 and WP_056937442.1 | -
ISC [4Fe-4S] Transfer | 4 H+ + IscU with bound [4Fe-4S] cluster => [4Fe-4S] iron-sulfur cluster + IscU scaffold protein | cytosol | - | WP_056936920.1 and WP_056937442.1 | -
ISC [2Fe-2S] Transfer | 4 H+ + IscU with bound [2Fe-2S] cluster => [2Fe-2S] iron-sulfur cluster + IscU scaffold protein | cytosol | - | WP_056936920.1 and WP_056937442.1 | -
5'-deoxyadenosine nuclosidase | 5'-Deoxyadenosine + H2O => 5'-deoxyribose + Adenine | cytosol | - | WP_056937004.1 | -

Genes: WP_056937434.1, WP_056937247.1, WP_056937004.1, WP_056937375.1, WP_056936524.1, WP_056937377.1, WP_056937127.1, WP_056936660.1, WP_056937319.1, WP_056937669.1, WP_056937133.1, WP_056936504.1, WP_056937136.1, WP_056937342.1, WP_056937185.1, WP_056937292.1, WP_056937976.1, WP_082601353.1, WP_056936887.1, WP_056937514.1, WP_082601356.1, WP_056937890.1, WP_056937340.1, WP_056937610.1, WP_007121667.1, WP_056937028.1, WP_056937493.1, WP_056937492.1, WP_056937868.1, WP_056936920.1, WP_056937442.1, WP_056936656.1, WP_056937832.1, WP_056937997.1, WP_056936588.1, WP_056937322.1, WP_007122818.1, WP_056937722.1, WP_056937178.1, WP_056937094.1, WP_056936740.1, WP_056936898.1, WP_056937628.1, WP_056936703.1, WP_056937675.1, WP_056936986.1, WP_056937378.1, WP_056937376.1, WP_056937491.1

Subsystem: Cofactor and Prosthetic Group Biosynthesis